One subsystem of blankName (saracardoso/Metabolic_Models), a genome-scale metabolic model of Homo sapiens: 62 reactions and 18 genes.

1. MAR03925, EC 1.5.1.34
   dihydrobiopterin + H+ + NADH => NAD+ + tetrahydrobiopterin  (cytosol)
   Genes: QDPR
   Evidence: PMID 7317032 Closed in the default model.

2. MAR04654, EC 1.5.1.3
   folate + NADH <=> dihydrofolate + NAD+  (cytosol)
   Genes: DHFR2 or DHFR
   Evidence: PMID 15153070, 1631094, 6882460

3. MAR04332, EC 1.5.1.3
   dihydrofolate + H+ + NADH <=> NAD+ + THF  (cytosol)
   Genes: DHFR2 or DHFR
   Evidence: PMID 15153070, 1631094, 6882460

4. MAR03972
   formaldehyde + THF => 5,10-methylene-THF + H2O  (cytosol) Closed in the default model.

5. MAR04442, EC 1.5.1.5
   5,10-methenyl-THF + NADPH <=> 5,10-methylene-THF + NADP+  (cytosol)
   Genes: MTHFD1
   Evidence: PMID 12937168, 14597174, 15033905, 16171773, 23838, 3053686, 8218174

6. MAR04446, EC 1.5.1.20
   5,10-methylene-THF + 2 H+ + NADPH => 5-methyl-THF + NADP+  (cytosol)
   Genes: MTHFR
   Evidence: PMID 7920641

7. MAR04448, EC 1.5.1.20
   5,10-methylene-THF + 2 H+ + NADH => 5-methyl-THF + NAD+  (cytosol)
   Genes: MTHFR
   Evidence: PMID 1119805, 2383427

8. MAR04333, EC 1.5.1.3
   dihydrofolate + H+ + NADPH <=> NADP+ + THF  (cytosol)
   Genes: DHFR2 or DHFR
   Evidence: PMID 15153070, 16171773, 1631094, 6882460, 962851

9. MAR04338, EC 3.5.4.9, 6.3.4.3
   ATP + formate + THF => 10-formyl-THF + ADP + Pi  (cytosol)
   Genes: MTHFD1
   Evidence: PMID 12024029, 16171773, 3053686 Closed in the default model.

10. MAR04336, EC 1.5.1.6
   10-formyl-THF + H2O + NADP+ => CO2 + H+ + NADPH + THF  (cytosol)
   Genes: ALDH1L2 or ALDH1L1
   Evidence: PMID 10204077, 12065246, 2733692, 3196754 Closed in the default model.

11. MAR08108, EC 6.3.2.17
   4 ATP + 4 glutamate + THF => 4 ADP + 4 H+ + pentaglutamyl-folate(THF) + 4 Pi  (cytosol)
   Genes: FPGS Closed in the default model.

12. MAR08109, EC 6.3.2.17
   ATP + glutamate + pentaglutamyl-folate(THF) => ADP + H+ + hexaglutamyl-folate(THF) + Pi  (cytosol)
   Genes: FPGS Closed in the default model.

13. MAR08110, EC 6.3.2.17
   ATP + glutamate + hexaglutamyl-folate(THF) => ADP + H+ + heptaglutamyl-folate(THF) + Pi  (cytosol)
   Genes: FPGS Closed in the default model.

14. MAR04503, EC 3.5.4.9
   10-formyl-THF + H+ => 5,10-methenyl-THF + H2O  (cytosol)
   Genes: MTHFD1
   Evidence: PMID 12937168, 16171773, 3053686 Closed in the default model.

15. MAR03929, EC 4.3.1.4
   5,10-methenyl-THF + NH3 => 5-formiminotetrahydrofolate + H+  (cytosol)
   Genes: FTCD
   Evidence: PMID 10673422, 10773664, 14697341, 15272307, 7050870 Closed in the default model.

16. MAR08144, EC 1.5.1.5
   5,10-methenyl-THF + NADH => 5,10-methylene-THF + NAD+  (cytosol)
   Genes: MTHFD1 Closed in the default model.

17. MAR07908, EC 6.3.2.17
   10-formyl-THF + 4 ATP + 4 glutamate => 10-formyl-THF-glu(5) + 4 ADP + 4 H+ + 4 Pi  (cytosol)
   Genes: FPGS Closed in the default model.

18. MAR07910, EC 6.3.2.17
   10-formyl-THF-glu(5) + ATP + glutamate => 10-formyl-THF-glu(6) + ADP + H+ + Pi  (cytosol)
   Genes: FPGS Closed in the default model.

19. MAR07912, EC 6.3.2.17
   10-formyl-THF-glu(6) + ATP + glutamate => 10-formyl-THF-glu(7) + ADP + H+ + Pi  (cytosol)
   Genes: FPGS Closed in the default model.

20. MAR04655, EC 1.5.1.3
   folate + NADPH <=> dihydrofolate + NADP+  (cytosol)
   Genes: DHFR2 or DHFR
   Evidence: PMID 15153070, 16171773, 1631094, 4396284, 6882460, 962851

21. MAR08105, EC 6.3.2.17
   4 ATP + dihydrofolate + 4 glutamate => 4 ADP + 4 H+ + pentaglutamyl-folate(DHF) + 4 Pi  (cytosol)
   Genes: FPGS Closed in the default model.

22. MAR08106, EC 6.3.2.17
   ATP + glutamate + pentaglutamyl-folate(DHF) => ADP + H+ + hexaglutamyl-folate(DHF) + Pi  (cytosol)
   Genes: FPGS Closed in the default model.

23. MAR08107, EC 6.3.2.17
   ATP + glutamate + hexaglutamyl-folate(DHF) => ADP + H+ + heptaglutamyl-folate(DHF) + Pi  (cytosol)
   Genes: FPGS Closed in the default model.

24. MAR04656, EC 1.5.1.3
   folate + NADPH => dihydrofolate + NADP+  (mitochondria)
   Genes: DHFR2 or DHFR
   Evidence: PMID 15153070, 16171773, 1631094, 4396284, 6882460, 962851

25. MAR04335, EC 1.5.1.3
   dihydrofolate + H+ + NADPH <=> NADP+ + THF  (mitochondria)
   Genes: DHFR2 or DHFR
   Evidence: PMID 15153070, 16171773, 1631094, 6882460, 962851

26. MAR03923, EC 1.8.1.4, 2.1.2.10
   glycine + NAD+ + THF => 5,10-methylene-THF + CO2 + H+ + NADH + NH3  (mitochondria)
   Genes: DLD and GCSH and AMT and GLDC
   Evidence: PMID 7916605 Closed in the default model.

27. MAR04440, EC 1.5.1.15
   5,10-methenyl-THF + NADH <=> 5,10-methylene-THF + NAD+  (mitochondria)
   Genes: MTHFD2 or MTHFD2L
   Evidence: PMID 12024029, 1392622, 16171773, 3258307, 8218174

28. MAR04444, EC 1.5.1.5
   5,10-methenyl-THF + NADPH <=> 5,10-methylene-THF + NADP+  (mitochondria)
   Genes: MTHFD2 or MTHFD1 or MTHFD1L
   Evidence: PMID 12937168, 14597174, 15033905, 16171773, 23838, 3053686, 8218174

29. MAR04340, EC 3.5.4.9, 6.3.4.3
   ATP + formate + THF => 10-formyl-THF + ADP + Pi  (mitochondria)
   Genes: MTHFD2 or MTHFD1L or MTHFD2L
   Evidence: PMID 12024029, 16171773, 3053686

30. MAR04505, EC 3.5.4.9
   10-formyl-THF + H+ <=> 5,10-methenyl-THF + H2O  (mitochondria)
   Genes: MTHFD2 or MTHFD1L or MTHFD2L
   Evidence: PMID 12937168, 16171773, 3053686

31. MAR04665, EC 2.1.2.10
   5,10-methenyl-THF + H2O => 5-formyl-THF + H+  (mitochondria)
   Genes: DLD and GCSH and AMT and GLDC
   Evidence: PMID 7916605 Closed in the default model.

32. MAR04666, EC 6.3.3.2
   5-formyl-THF + ATP => 5,10-methenyl-THF + ADP + Pi  (mitochondria)
   Genes: MTHFS
   Evidence: PMID 12207015, 12764149, 8522195 Closed in the default model.

33. MAR07909, EC 6.3.2.17
   10-formyl-THF + 4 ATP + 4 glutamate => 10-formyl-THF-glu(5) + 4 ADP + 4 H+ + 4 Pi  (mitochondria)
   Genes: FPGS

34. MAR07911, EC 6.3.2.17
   10-formyl-THF-glu(5) + ATP + glutamate => 10-formyl-THF-glu(6) + ADP + H+ + Pi  (mitochondria)
   Genes: FPGS

35. MAR07913, EC 6.3.2.17
   10-formyl-THF-glu(6) + ATP + glutamate => 10-formyl-THF-glu(7) + ADP + H+ + Pi  (mitochondria)
   Genes: FPGS

36. MAR08115, EC 6.3.2.17
   4 ATP + 4 glutamate + THF => 4 ADP + 4 H+ + pentaglutamyl-folate(THF) + 4 Pi  (mitochondria)
   Genes: FPGS

37. MAR08116, EC 6.3.2.17
   ATP + glutamate + pentaglutamyl-folate(THF) => ADP + H+ + hexaglutamyl-folate(THF) + Pi  (mitochondria)
   Genes: FPGS

38. MAR08117, EC 6.3.2.17
   ATP + glutamate + hexaglutamyl-folate(THF) => ADP + H+ + heptaglutamyl-folate(THF) + Pi  (mitochondria)
   Genes: FPGS

39. MAR08112, EC 6.3.2.17
   4 ATP + dihydrofolate + 4 glutamate => 4 ADP + 4 H+ + pentaglutamyl-folate(DHF) + 4 Pi  (mitochondria)
   Genes: FPGS

40. MAR08113, EC 6.3.2.17
   ATP + glutamate + pentaglutamyl-folate(DHF) => ADP + H+ + hexaglutamyl-folate(DHF) + Pi  (mitochondria)
   Genes: FPGS

41. MAR08114, EC 6.3.2.17
   ATP + glutamate + hexaglutamyl-folate(DHF) => ADP + H+ + heptaglutamyl-folate(DHF) + Pi  (mitochondria)
   Genes: FPGS

42. MAR09726, EC 2.1.2.5
   5-formyl-THF + glutamate => H+ + THF + N-formyl-L-glutamate  (cytosol)
   Genes: FTCD Closed in the default model.

43. MAR07922, EC 3.4.19.9
   10-formyl-THF-glu(7) + H2O => 10-formyl-THF-glu(6) + glutamate  (extracellular)
   Genes: GGH

44. MAR07921, EC 3.4.19.9
   10-formyl-THF-glu(6) + H2O => 10-formyl-THF-glu(5) + glutamate  (extracellular)
   Genes: GGH

45. MAR07920, EC 3.4.19.9
   10-formyl-THF-glu(5) + 4 H2O => 10-formyl-THF + 4 glutamate  (extracellular)
   Genes: GGH

46. MAR07925, EC 3.4.19.9
   10-formyl-THF-glu(7) + H2O => 10-formyl-THF-glu(6) + glutamate  (lysosome)
   Genes: GGH

47. MAR07919, EC 3.4.19.9
   10-formyl-THF-glu(6) + H2O => 10-formyl-THF-glu(5) + glutamate  (lysosome)
   Genes: GGH

48. MAR07916, EC 3.4.19.9
   10-formyl-THF-glu(5) + 4 H2O => 10-formyl-THF + 4 glutamate  (lysosome)
   Genes: GGH

49. MAR08139, EC 3.4.19.9
   H2O + heptaglutamyl-folate(DHF) => glutamate + hexaglutamyl-folate(DHF)  (extracellular)
   Genes: GGH

50. MAR08135, EC 3.4.19.9
   H2O + hexaglutamyl-folate(DHF) => glutamate + pentaglutamyl-folate(DHF)  (extracellular)
   Genes: GGH

51. MAR08129, EC 3.4.19.9
   4 H2O + pentaglutamyl-folate(DHF) => dihydrofolate + 4 glutamate  (extracellular)
   Genes: GGH

52. MAR08140, EC 3.4.19.9
   H2O + heptaglutamyl-folate(DHF) => glutamate + hexaglutamyl-folate(DHF)  (lysosome)
   Genes: GGH

53. MAR08136, EC 3.4.19.9
   H2O + hexaglutamyl-folate(DHF) => glutamate + pentaglutamyl-folate(DHF)  (lysosome)
   Genes: GGH

54. MAR08130, EC 3.4.19.9
   4 H2O + pentaglutamyl-folate(DHF) => dihydrofolate + 4 glutamate  (lysosome)
   Genes: GGH

55. MAR08141, EC 3.4.19.9
   H2O + heptaglutamyl-folate(THF) => glutamate + hexaglutamyl-folate(THF)  (extracellular)
   Genes: GGH

56. MAR08137, EC 3.4.19.9
   H2O + hexaglutamyl-folate(THF) => glutamate + pentaglutamyl-folate(THF)  (extracellular)
   Genes: GGH

57. MAR08132, EC 3.4.19.9
   4 H2O + pentaglutamyl-folate(THF) => 4 glutamate + THF  (extracellular)
   Genes: GGH

58. MAR08142, EC 3.4.19.9
   H2O + heptaglutamyl-folate(THF) => glutamate + hexaglutamyl-folate(THF)  (lysosome)
   Genes: GGH

59. MAR08138, EC 3.4.19.9
   H2O + hexaglutamyl-folate(THF) => glutamate + pentaglutamyl-folate(THF)  (lysosome)
   Genes: GGH

60. MAR08133, EC 3.4.19.9
   4 H2O + pentaglutamyl-folate(THF) => 4 glutamate + THF  (lysosome)
   Genes: GGH

61. MAR08143, EC 6.3.3.2
   5-formyl-THF + ATP => 5,10-methenyl-THF + ADP + Pi  (cytosol)
   Genes: MTHFS

62. MAR08758, EC 1.5.1.6
   formate + NAD+ => CO2 + NADH  (cytosol)
   Genes: ALDH1L2 or ALDH1L1 Closed in the default model.

Genes: DLD, GCSH, AMT, GLDC, QDPR, FTCD, DHFR2, DHFR, ALDH1L2, ALDH1L1, MTHFD1, MTHFD2, MTHFD1L, MTHFD2L, MTHFR, MTHFS, FPGS, GGH

Subsystem: Folate metabolism